Glycolysis / Gluconeogenesis in Fimbriimonas ginsengisoli
Subsystem of 1005039.0 (lanl/friendlyNets), a genome-scale metabolic model of Fimbriimonas ginsengisoli. It holds 6 reactions and 8 genes.
The model file names no subsystems; reactions are grouped by the subsystem or pathway that their identifiers have in BiGG, VMH, KEGG or MetaCyc, so a group may be only a fragment of its pathway.

- NAD + Phosphate + Glyceraldehyde3-phosphate <=> 1,3-Bisphospho-D-glycerate + NADH + H+ in the cytosol. D-Glyceraldehyde-3-phosphate:NAD+ oxidoreductase(phosphorylating) (EC 1.2.1.12, 1.2.1.59), encoded by MBI3721855.1.
- 3-Phosphoglycerate + ATP <=> ADP + 1,3-Bisphospho-D-glycerate in the cytosol. ATP:3-phospho-D-glycerate 1-phosphotransferase (EC 2.7.2.3), encoded by MBI3721655.1.
- beta-D-Glucose 6-phosphate <=> D-fructose-6-phosphate in the cytosol. beta-D-Glucose 6-phosphate ketol-isomerase (EC 5.3.1.9), encoded by MBI3721336.1 or MBI3721335.1.
- 2-Phospho-D-glycerate <=> 3-Phosphoglycerate in the cytosol. 2-Phospho-D-glycerate 2,3-phosphomutase (EC 5.4.2.1, 5.4.2.11, 5.4.2.12), encoded by MBI3721296.1.
- 2-Phospho-D-glycerate <=> H2O + Phosphoenolpyruvate in the cytosol. 2-phospho-D-glycerate hydro-lyase (phosphoenolpyruvate-forming) (EC 4.2.1.11), encoded by MBI3722226.1.
- ATP + CoA + Acetate => PPi + AMP + Acetyl-CoA + H+ in the cytosol. Acetate:CoA ligase (AMP-forming) (EC 6.2.1.1), encoded by MBI3721214.1 or MBI3721601.1.